Path2Models BMID000000140628: Nicotinate and nicotinamide metabolism
Organism: Burkholderia pseudomallei (strain 1106a)
20 reactions and 31 genes.
The model assigns no subsystems; reactions are grouped by the KEGG pathway of their KEGG reaction, so a group may be only a fragment of its pathway. Arrows are two-way because the pipeline did not curate directions.

reaction | equation | compartment | EC | gene rule | PMID
MNXR60407_i: L-aspartate:NADP+ oxidoreductase (deaminating) | H(+) + H(+) + Iminoaspartate + NADPH ⇌ L-aspartate(1-) + NADP(+) | intracellular | 1.4.1.21 | BURPS1106A_A1241 or BURPS1106A_0980 | -
MNXR55081_i: L-aspartate:NAD+ oxidoreductase (deaminating) | H(+) + H(+) + NADH(2-) + Iminoaspartate ⇌ L-aspartate(1-) + NAD(+) | intracellular | 1.4.1.21 | BURPS1106A_A1241 or BURPS1106A_0980 | -
MNXR55085_i: L-aspartate:oxygen oxidoreductase | H(+) + hydrogen peroxide + Iminoaspartate ⇌ dioxygen + L-aspartate(1-) | intracellular | 1.4.3.16 | BURPS1106A_0980 or BURPS1106A_A1241 or MetaCyc_GHVF_980_MONOMER | -
MNXR33034_i: Deamido-NAD+:L-glutamine amido-ligase (AMP-forming) | H2O + ATP + deamido-NAD(2-) + L-glutamine zwitterion ⇌ H(+) + diphosphate(3-) + AMP + NAD(+) + L-glutamate | intracellular | 6.3.1.5, 6.3.5.1 | BURPS1106A_1089 or BURPS1106A_A2006 or MetaCyc_GHVF_1088_MONOMER | -
MNXR3769_i: deamido-NAD+:ammonia ligase (AMP-forming) | H(+) + diphosphate(3-) + AMP + NAD(+) ⇌ NH4(+) + ATP + deamido-NAD(2-) | intracellular | 6.3.1.5, 6.3.5.1 | BURPS1106A_A2006 or BURPS1106A_1089 or MetaCyc_GHVF_6089_MONOMER or MetaCyc_GHVF_1088_MONOMER | -
MNXR3836_i: ATP:nicotinamide-nucleotide adenylyltransferase | H(+) + nicotinate beta-D-ribonucleotide + ATP ⇌ diphosphate(3-) + deamido-NAD(2-) | intracellular | 2.7.7.1, 2.7.7.18 | BURPS1106A_1237 or MetaCyc_GHVF_1236_MONOMER | -
MNXR55770_i: Nicotinate-nucleotide:pyrophosphate phosphoribosyltransferase (carboxylating) | 2 H(+) + 5-phosphoribosyl diphosphate + quinolinate(2-) ⇌ diphosphate(3-) + CO(2) + nicotinate beta-D-ribonucleotide | intracellular | 2.4.2.19 | BURPS1106A_0979 or MetaCyc_GHVF_978_MONOMER | -
MNXR3870_i: Nicotinate D-ribonucleotide phosphohydrolase | nicotinate beta-D-ribonucleotide + H2O ⇌ beta-D-ribosylnicotinate + phosphate | intracellular | 3.1.3.5 | BURPS1106A_2239 | -
MNXR55749_i: Nicotinate D-ribonucleotide:diphosphate phosphoribosyltransferase | H(+) + nicotinate + 5-phosphoribosyl diphosphate ⇌ diphosphate(3-) + nicotinate beta-D-ribonucleotide | intracellular | 2.4.2.11 | BURPS1106A_0775 or BURPS1106A_2873 or MetaCyc_GHVF_774_MONOMER or MetaCyc_GHVF_2873_MONOMER | -
MNXR3828_i: Nicotinamide-D-ribonucleotide amidohydrolase | H2O + beta-nicotinamide D-ribonucleotide ⇌ NH4(+) + nicotinate beta-D-ribonucleotide | intracellular | 3.5.1.42 | MetaCyc_GHVF_3479_MONOMER | -
MNXR3835_i: Nicotinamide amidohydrolase | H2O + nicotinamide ⇌ NH4(+) + nicotinate | intracellular | 3.5.1.19 | BURPS1106A_2332 or MetaCyc_GHVF_3916_MONOMER or MetaCyc_GHVF_2332_MONOMER | -
MNXR3827_i: ATP:nicotinamide-nucleotide adenylyltransferase | H(+) + ATP + beta-nicotinamide D-ribonucleotide ⇌ diphosphate(3-) + NAD(+) | intracellular | 2.7.7.1, 2.7.7.18 | BURPS1106A_1237 | -
MNXR3759_i: ATP:NAD+ 2'-phosphotransferase | H(+) + NADP(+) + ADP ⇌ ATP + NAD(+) | intracellular | 2.7.1.23 | BURPS1106A_3318 or BURPS1106A_3384 or BURPS1106A_3386 or BURPS1106A_3387 or MetaCyc_GHVF_3318_MONOMER | -
MNXR3771_i: NADPH:NAD+ oxidoreductase | NADPH + NAD(+) ⇌ NADH(2-) + NADP(+) | intracellular | 1.6.1.1, 1.6.1.2 | BURPS1106A_3384 or BURPS1106A_3386 or BURPS1106A_3387 or BURPS1106A_3318 or MetaCyc_GHVF_3385_MONOMER or MetaCyc_GHVF_3386_MONOMER or MetaCyc_GHVF_3387_MONOMER | -
MNXR3767_i: NADP+ 2'-phosphohydrolase | H2O + NADP(+) ⇌ NAD(+) + phosphate | intracellular | 3.1.3.- | - | -
MNXR3760_i: NAD nucleosidase, mitochondrial | H2O + NAD(+) ⇌ H(+) + nicotinamide + ADP-D-ribose | intracellular | 3.2.2.5, 3.2.2.6, 3.5.1.- | - | -
MNXR55768_i: Nicotinamide D-ribonucleotide phosphoribohydrolase | H2O + beta-nicotinamide D-ribonucleotide ⇌ H(+) + nicotinamide + D-ribose 5-phosphate | intracellular | 3.2.2.14 | - | -
MNXR3745_i: NAD+ phosphohydrolase | H2O + NAD(+) ⇌ 2 H(+) + AMP + beta-nicotinamide D-ribonucleotide | intracellular | 3.6.1.22, 3.6.1.9, 6.5.1.2 | MetaCyc_GHVF_4408_MONOMER | -
MNXR15016_i: Nicotinamide ribonucleotide phosphohydrolase | H2O + beta-nicotinamide D-ribonucleotide ⇌ beta-nicotinamide D-riboside + phosphate | intracellular | 3.1.3.5 | BURPS1106A_2239 | -
MNXR55871_i: glycerone phosphate:iminosuccinate alkyltransferase (cyclizing) | Iminoaspartate + glycerone phosphate ⇌ 2 H2O + quinolinate(2-) + phosphate | intracellular | 2.5.1.72 | BURPS1106A_0978 or MetaCyc_GHVF_977_MONOMER | -